AGORA2 uncultured Blautia sp ERR1022472: Alanine and aspartate metabolism
Organism: uncultured Blautia sp ERR1022472
8 reactions and 11 genes.

reaction | equation | compartment | EC | gene rule | PMID
Alanine Racemase | L-alanine ⇌ D-alanine | cytosol | 5.1.1.1 | uncultured_Blautia_sp_ERR1022472.RAST.CDS.3201 or uncultured_Blautia_sp_ERR1022472.RAST.CDS.169 | -
D-alanine--D-alanine ligase (EC 6.3.2.4) | 2 D-alanine + ATP → ADP + D-Alanyl-D-alanine + proton + hydrogenphosphate | cytosol | 6.3.2.4 | uncultured_Blautia_sp_ERR1022472.RAST.CDS.332 | -
Argininosuccinate Lyase | N(omega)-(L-Arginino)succinate ⇌ L-arginine + Fumarate | cytosol | 4.3.2.1 | uncultured_Blautia_sp_ERR1022472.RAST.CDS.1642 | -
Argininosuccinate Synthase | L-aspartate + ATP + L-citrulline → AMP + N(omega)-(L-Arginino)succinate + proton + Diphosphate | cytosol | 6.3.4.5 | uncultured_Blautia_sp_ERR1022472.RAST.CDS.3745 | -
Asparagine Synthase (Glutamine-Hydrolysing) | L-aspartate + ATP + L-glutamine + Water → AMP + L-asparagine + L-glutamate + proton + Diphosphate | cytosol | 6.3.5.4 | uncultured_Blautia_sp_ERR1022472.RAST.CDS.129 | -
L-Asparagine Amidohydrolase / Cyanoamino Acid Metabolism / Nitrogen Metabolism Ec:3.5.1.1 Ec:3.5.1.38 | L-asparagine + Water → L-aspartate + Ammonium | cytosol | 3.5.1.38 | uncultured_Blautia_sp_ERR1022472.RAST.CDS.4003 | -
asparagine synthetase | L-aspartate + ATP + Ammonium → AMP + L-asparagine + proton + Diphosphate | cytosol | 6.3.1.1 | uncultured_Blautia_sp_ERR1022472.RAST.CDS.2776 | -
Aspartate Transaminase | 2-Oxoglutarate + L-aspartate ⇌ L-glutamate + Oxaloacetate | cytosol | 2.6.1.1 | (uncultured_Blautia_sp_ERR1022472.RAST.CDS.2559 or uncultured_Blautia_sp_ERR1022472.RAST.CDS.3212 or uncultured_Blautia_sp_ERR1022472.RAST.CDS.3106) or uncultured_Blautia_sp_ERR1022472.RAST.CDS.3106 | -